One subsystem of AGORA2 Staphylococcus epidermidis VCU045, a genome-scale metabolic model of Staphylococcus epidermidis VCU045, version 2.01: 3 reactions and 3 genes.

- H2O + sphingomyelin betaine -> choline phosphate(1-) + N-acylsphingosine + H+ in the cytosol. Sphingomyelin Phosphodiesterase (EC 3.1.4.12), encoded by SEVCU045_RS04765 or SEVCU045_RS11030.
- Phosphodimethylethanolamine + S-Adenosyl-L-methionine <-> S-Adenosyl-L-homocysteine + choline phosphate(1-) in the cytosol. S-Adenosyl-L-Methionine:Phosphodimethylethanolamine N-Methyltransferase (EC 2.1.1.103), encoded by cobA.
- N-methylethanolaminium phosphate(1-) + S-Adenosyl-L-methionine <-> Phosphodimethylethanolamine + S-Adenosyl-L-homocysteine + 2 H+ in the cytosol. S-Adenosyl-L-Methionine:Methylethanolamine Phosphate N-Methyltransferase (EC 2.1.1.103), encoded by cobA.

Subsystem: Sphingolipid metabolism